Glycine, serine and threonine metabolism in Staphylococcus aureus (strain MRSA ST398 / isolate S0385)
Subsystem of Path2Models BMID000000142353, a genome-scale metabolic model of Staphylococcus aureus (strain MRSA ST398 / isolate S0385). It holds 26 reactions and 31 genes.
The model assigns no subsystems; reactions are grouped by the KEGG pathway of their KEGG reaction, so a group may be only a fragment of its pathway. Arrows are two-way because the pipeline did not curate directions.

1. ATP:L-aspartate 4-phosphotransferase (MNXR861_i), EC 2.7.2.4
   ATP + L-aspartate(1-) <=> 4-phosphonato-L-aspartic acid(2-) + ADP  (intracellular)
   Genes: SAPIG1329 or SAPIG1394

2. L-Aspartate-4-semialdehyde:NADP+ oxidoreductase (phosphorylating) (MNXR832_i), EC 1.2.1.11
   H(+) + 4-phosphonato-L-aspartic acid(2-) + NADPH <=> L-aspartate 4-semialdehyde + NADP(+) + phosphate  (intracellular)
   Genes: SAPIG1395

3. L-Homoserine:NAD+ oxidoreductase (MNXR3044_i), EC 1.1.1.3
   H(+) + NADH(2-) + L-aspartate 4-semialdehyde <=> L-homoserine zwitterion + NAD(+)  (intracellular)
   Genes: SAPIG1330

4. ATP:L-homoserine O-phosphotransferase (MNXR3047_i), EC 2.7.1.39
   H(+) + O-phosphonato-L-homoserine(2-) + ADP <=> ATP + L-homoserine zwitterion  (intracellular)
   Genes: SAPIG1332

5. L-homoserine:NADP+ oxidoreductase (MNXR3045_i), EC 1.1.1.3
   H(+) + L-aspartate 4-semialdehyde + NADPH <=> L-homoserine zwitterion + NADP(+)  (intracellular)
   Genes: SAPIG1330

6. p-Cumic alcohol:NADP+ oxidoreductase (MNXR947_i), EC 1.2.1.8
   H2O + betaine aldehyde + NADP(+) <=> 2 H(+) + betaine + NADPH  (intracellular)
   Genes: SAPIG2660

7. p-cumic alcohol:NAD+ oxidoreductase (MNXR946_i), EC 1.2.1.3, 1.2.1.8
   H2O + betaine aldehyde + NAD(+) <=> 2 H(+) + NADH(2-) + betaine  (intracellular)
   Genes: SAPIG2660

8. Trimethylaminoacetate:L-homosysteine S-methyltransferase (MNXR949_i), EC 2.1.1.5
   homocysteine zwitterion + betaine <=> N,N-dimethylglycine zwitterion + L-methionine zwitterion  (intracellular)
   Genes: SAPIG0436 or SAPIG0437

9. 3-Phospho-D-glycerate:NAD+ 2-oxidoreductase (MNXR4184_i), EC 1.1.1.95
   H(+) + NADH(2-) + 3-phospho-hydroxypyruvate <=> 3-phospho-D-glycerate + NAD(+)  (intracellular)
   Genes: SAPIG1776

10. 2-Phospho-D-glycerate 2,3-phosphomutase (MNXR4195_i), EC 5.4.2.1, 5.4.2.4
   3-phospho-D-glycerate <=> 2-phospho-D-glycerate  (intracellular)
   Genes: SAPIG0453 or SAPIG0854 or SAPIG0879 or SAPIG2467

11. ATP:(R)-glycerate 3-phosphotransferase (MNXR2756_i), EC 2.7.1.31
   H(+) + 3-phospho-D-glycerate + ADP <=> D-glycerate + ATP  (intracellular)
   Genes: SAPIG0818 or SAPIG2484

12. dihydrolipoylprotein:NAD+ oxidoreductase (MNXR2572_i), EC 1.8.1.4
   H(+) + NADH(2-) + lipoylprotein <=> dihydrolipoylprotein + NAD(+)  (intracellular)
   Genes: SAPIG1093 or SAPIG1584

13. S-aminomethyldihydrolipoylprotein:(6S)-tetrahydrofolate aminomethyltransferase (ammonia-forming) (MNXR55550_i), EC 2.1.2.10
   NH4(+) + dihydrolipoylprotein + (6R)-5,10-methylenetetrahydrofolate <=> (6S)-5,6,7,8-tetrahydrofolate + S(8)-aminomethyldihydrolipoylprotein  (intracellular)
   Genes: SAPIG1602 or SAPIG2155

14. glycine:lipoylprotein oxidoreductase (decarboxylating and acceptor-aminomethylating) (MNXR55549_i), EC 1.4.4.2
   CO(2) + S(8)-aminomethyldihydrolipoylprotein <=> glycine + lipoylprotein  (intracellular)
   Genes: SAPIG1600 or SAPIG1601

15. L-Allothreonine acetaldehyde-lyase (MNXR5056_i), EC 4.1.2.48, 4.1.2.49, 4.1.2.5
   glycine + acetaldehyde <=> L-allothreonine zwitterion  (intracellular)
   Genes: SAPIG1322

16. 5,10-Methylenetetrahydrofolate:glycine hydroxymethyltransferase (MNXR2619_i), EC 2.1.2.1
   (6R)-5,10-methylenetetrahydrofolate + H2O + glycine <=> L-serine + (6S)-5,6,7,8-tetrahydrofolate  (intracellular)
   Genes: SAPIG2155 or SAPIG1602

17. L-serine ammonia-lyase (MNXR4812_i), EC 4.2.1.13, 4.3.1.15, 4.3.1.17, 4.3.1.19
   NH4(+) + pyruvate <=> L-serine  (intracellular)
   Genes: SAPIG2581 or SAPIG2582 or SAPIG1437 or SAPIG2100

18. L-serine hydro-lyase [adding 1-C-(indol-3-yl)glycerol 3-phosphate; L-tryptophan and glyceraldehyde-3-phosphate-forming] (MNXR5139_i), EC 4.2.1.20
   H2O + D-glyceraldehyde 3-phosphate + L-tryptophan zwitterion <=> L-serine + (1S,2R)-1-C-(indol-3-yl)glycerol 3-phosphate(2-)  (intracellular)
   Genes: SAPIG1373 or SAPIG1374

19. L-Serine:glyoxylate aminotransferase (MNXR5465_i), EC 2.6.1.45
   L-serine + glyoxylate <=> glycine + 3-hydroxypyruvate  (intracellular)
   Genes: SAPIG2155

20. L-threonine acetaldehyde-lyase (glycine-forming) (MNXR5055_i), EC 4.1.2.48, 4.1.2.5
   glycine + acetaldehyde <=> L-threonine zwitterion  (intracellular)
   Genes: SAPIG1322

21. L-threonine ammonia-lyase (2-oxobutanoate-forming) (MNXR5058_i), EC 4.3.1.19
   NH4(+) + 2-oxobutanoate <=> L-threonine zwitterion  (intracellular)
   Genes: SAPIG1437 or SAPIG2100

22. O-phospho-L-homoserine phosphate-lyase (adding water;L-threonine-forming) (MNXR5064_i), EC 4.2.3.1, 4.2.99.2
   O-phosphonato-L-homoserine(2-) + H2O <=> L-threonine zwitterion + phosphate  (intracellular)
   Genes: SAPIG1331

23. Acetyl-CoA:glycine C-acetyltransferase (MNXR2743_i), EC 2.3.1.29, 2.3.1.37
   H(+) + CoA + L-2-amino-3-oxobutanoate <=> acetyl-CoA(4-) + glycine  (intracellular)
   Genes: SAPIG0625

24. R08557 (MNXR1151_i), EC 1.1.1.-, 1.1.1.1, 1.1.99.1
   H(+) + NADH(2-) + betaine aldehyde <=> NAD(+) + choline  (intracellular)
   Genes: SAPIG2659

25. choline:acceptor 1-oxidoreductase (MNXR56289_i), EC 1.1.99.1
   choline + an oxidized electron acceptor <=> AH2 + betaine aldehyde  (intracellular)
   Genes: SAPIG2659

26. R08558 (MNXR18214_i), EC 1.1.1.-, 1.1.1.1
   H(+) + betaine aldehyde + NADPH <=> NADP(+) + choline  (intracellular)
   Genes: SAPIG2659

Genes: SAPIG0453, SAPIG0854, SAPIG0879, SAPIG2467, SAPIG2659, SAPIG2660, SAPIG0818, SAPIG2484, SAPIG1776, SAPIG1322, SAPIG1329, SAPIG1394, SAPIG2155, SAPIG1602, SAPIG1437, SAPIG2100, SAPIG1331, SAPIG0625, SAPIG1395, SAPIG2581, SAPIG2582, SAPIG1332, SAPIG1600, SAPIG1601, SAPIG1330, SAPIG1093, SAPIG1584, SAPIG1373, SAPIG1374, SAPIG0436, SAPIG0437